# DNA replication - Rickettsia prowazekii Chernikova
KEGG pathway rpw03030
Organism: Rickettsia prowazekii Chernikova (Prokaryotes > Bacteria > Alphaproteobacteria > Rickettsia)
Projected from a reference pathway through KEGG orthologs, so not all of it need apply to this organism.
Class: Genetic Information Processing > Replication and repair

Genes
  M9W_03545: DNA polymerase III subunit epsilon [K02342; EC 2.7.7.7]
  dnaE (M9W_03770): DNA polymerase III subunit alpha [K02337; EC 2.7.7.7]
  M9W_04195: DNA polymerase III subunits gamma and tau [K02343; EC 2.7.7.7]
  M9W_00830: DNA polymerase III subunit delta' [K02341; EC 2.7.7.7]
  holA (M9W_00925): DNA polymerase III subunit delta [K02340; EC 2.7.7.7]
  M9W_04230: DNA polymerase III subunit chi [K02339; EC 2.7.7.7]
  M9W_02035: DNA polymerase III subunit beta [K02338; EC 2.7.7.7]
  M9W_02605: replicative DNA helicase [K02314; EC 5.6.2.3]
  dnaG (M9W_04165): DNA primase [K02316; EC 2.7.7.101]
  M9W_04055: single-stranded DNA-binding protein [K03111]
  rnhA (M9W_03525): ribonuclease H [K03469; EC 3.1.26.4]
  rnhB (M9W_00995): ribonuclease HII [K03470; EC 3.1.26.4]
  ligA (M9W_03500): NAD-dependent DNA ligase LigA [K01972; EC 6.5.1.2]
